One subsystem of 2702.98 (emmamglass/bacterialvaginosis_interactions), a genome-scale metabolic model of Gardnerella vaginalis: 8 reactions and 7 genes.
The model file names no subsystems; reactions are grouped by the subsystem or pathway that their identifiers have in BiGG, VMH, KEGG or MetaCyc, so a group may be only a fragment of its pathway.
Gene identifiers with a prefix, such as slac:SKTS_14590, appear to be sequence matches in KEGG and can belong to other species.

reaction | equation | compartment | EC | gene rule | PMID
Udp-N-Acetylmuramoyl-L-Alanyl-D-Glutamyl-L-Lysine:Alanyl-D-Alanine Ligase (Adp-Forming) | UDP-N-acetylmuramoyl-L-alanyl-D-glutamyl-L-lysine + ATP + Ala-Ala <=> UDP-N-acetylmuramoyl-L-alanyl-D-glutamyl-L-lysyl-D-alanyl-D-alanine + ADP + Phosphate + H+ | cytosol | 6.3.2.10 | slac:SKTS_14590 or gvh:HMPREF9231_1087 | -
Undecaprenyl-diphosphate phosphohydrolase | Bactoprenyl diphosphate + H2O => Phosphate + 2 H+ + Undecaprenylphosphate | cytosol | 3.6.1.27 | sgg:SGGBAA2069_c17470 or avc:NCTC10951_01946 | -
Udpmurac(Oyl-L-Ala-D-Gamma-Glu-L-Lys-D-Ala-D-Ala):Undecaprenyl-Phosphate Phospho-N-Acetylmuramoyl-Pentapeptide-Transferase | UDPMurAc(oyl-L-Ala-D-gamma-Glu-L-Lys-D-Ala-D-Ala) + Undecaprenylphosphate <=> MurAc(oyl-L-Ala-D-gamma-Glu-L-Lys-D-Ala-D-Ala)-diphospho- undecaprenol + UMP | cytosol | 2.7.8.13 | gvh:HMPREF9231_1086 | -
Udp-N-Acetylmuramoyl-L-Alanyl-Gamma-D-Glutamyl-Meso-2,6-Diaminopimeloyl-D-Alanyl-D-Alanine:Undecaprenyl-Phosphate Phospho-N-Acetylmuramoyl-Pentapeptide-Transferase | Undecaprenylphosphate + UDP-N-acetylmuramoyl-L-alanyl-D-glutamyl-6-carboxy-L-lysyl-D-alanyl- D-alanine <=> UMP + Undecaprenyl-diphospho-N-acetylmuramoyl-L-alanyl-D-glutamyl-meso-2-6-diaminopimeloyl-D-alanyl-D-alanine | cytosol | 2.7.8.13 | gvh:HMPREF9231_1086 | -
Udp-N-Acetyl-D-Glucosamine:Undecaprenyl-Diphospho-N-Acetylmuramoyl-L-Alanyl-Gamma-D-Glutamyl-Meso-2,6-Diaminopimeloyl-D-Alanyl-D-Alanine 4-Beta-N-Acetylglucosaminlytransferase | Undecaprenyl-diphospho-N-acetylmuramoyl-L-alanyl-D-glutamyl-meso-2-6-diaminopimeloyl-D-alanyl-D-alanine + UDP-N-acetylglucosamine <=> Undecaprenyl-diphospho-N-acetylmuramoyl--N-acetylglucosamine-L-ala-D-glu-meso-2-6-diaminopimeloyl-D-ala-D-ala + UDP | cytosol | 2.4.1.227 | gvh:HMPREF9231_1083 or lxy:O159_16300 | -
Udp-N-Acetyl-D-Glucosamine:N-Acetyl-Alpha-D-Muramyl(Oyl-L-Ala-Gamma-D-Glu-L-Lys-D-Ala-D-Ala)-Diphosphoundecaprenol 4-Beta-N-Acetylglucosaminlytransferase | MurAc(oyl-L-Ala-D-gamma-Glu-L-Lys-D-Ala-D-Ala)-diphospho- undecaprenol + UDP-N-acetylglucosamine <=> Undecaprenyl-diphospho-N-acetylmuramoyl-(N-acetylglucosamine)-L-alanyl-gamma-D-glutamyl-L-lysyl-D-alanyl-D-alanine + UDP | cytosol | 2.4.1.227 | gvh:HMPREF9231_1083 or lxy:O159_16300 | -
UDP-N-acetylmuramoyl-L-alanyl-D-glutamate:L-lysine ligase | ATP + L-Lysine + UDP-N-acetylmuramoyl-L-alanyl-D-glutamate => UDP-N-acetylmuramoyl-L-alanyl-gamma-D-glutamyl-L-lysine + ADP + Phosphate + H+ | cytosol | 6.3.2.7 | - | -
UDP-N-acetylmuramoyl-L-alanyl-D-glutamyl-L-lysine:alanyl-D-alanine | ATP + Ala-Ala + UDP-N-acetylmuramoyl-L-alanyl-gamma-D-glutamyl-L-lysine => UDPMurAc(oyl-L-Ala-D-gamma-Glu-L-Lys-D-Ala-D-Ala) + ADP + Phosphate + H+ | cytosol | 6.3.2.10 | - | -

Genes: slac:SKTS_14590, gvh:HMPREF9231_1087, sgg:SGGBAA2069_c17470, avc:NCTC10951_01946, gvh:HMPREF9231_1083, lxy:O159_16300, gvh:HMPREF9231_1086

Subsystem: Peptidoglycan biosynthesis